566.7 (emmamglass/ProbioticsAndWomensHealth): Pantothenate and CoA biosynthesis
Organism: Pseudescherichia vulneris
16 reactions and 23 genes.
The model file names no subsystems; reactions are grouped by the subsystem or pathway that their identifiers have in BiGG, VMH, KEGG or MetaCyc, so a group may be only a fragment of its pathway.
Identifiers like sdz:Asd1617_00381 are KEGG genes, often of other species, which seem to stand in for this genome's matching genes.

reaction | equation | compartment | EC | gene rule | PMID
(R)-Pantoate:NADP+ 2-oxidoreductase | Pantoate + NADP <-> 2-Dehydropantoate + NADPH + H+ | cytosol | 1.1.1.169 | sdz:Asd1617_00381 or eas:Entas_0925 or fsi:Flexsi_1853 or eca:ECA1579 | -
3-CH3-2-OXOBUTANOATE-OH-CH3-XFER-RXN | H2O + 3-Methyl-2-oxobutanoate + 5-10-Methylenetetrahydrofolate <-> Tetrahydrofolate + 2-Dehydropantoate | cytosol | 2.1.2.11 | kot:EH164_18350 | -
Acetolactate Synthase | 2 Pyruvate + H+ -> ALCTT + CO2 | cytosol | 2.2.1.6 | kor:AWR26_21085 or leh:C3F35_11440 or eok:G2583_0082 or rub:GBA63_11955 or kle:AO703_00525 or pge:LG71_04840 or kie:NCTC12125_03821 | -
2,3-Dihydroxy-3-Methylbutanoate:Nadp+ Oxidoreductase (Isomerizing) | NADPH + H+ + ALCTT <-> NADP + 2,3-Dihydroxy-isovalerate | cytosol | 1.1.1.86 | ecan:CWI88_22010 | -
2,3-Dihydroxy-3-methylbutanoate hydro-lyase | 2,3-Dihydroxy-isovalerate -> H2O + 3-Methyl-2-oxobutanoate | cytosol | 4.2.1.9 | mety:MRY16398_54720 | -
ATP:pantothenate 4'-phosphotransferase | Pantetheine + ATP <-> Phosphopantetheine + ADP + H+ | cytosol | 2.7.1.33, 2.7.1.34 | kin:AB182_23885 | -
[Acyl-carrier-protein] 4'-pantetheine-phosphohydrolase | H2O + ACP <-> apo-ACP + 2 H+ + Phosphopantetheine | cytosol | 3.1.4.14 | laz:A8A57_04635 | -
Dephospho-CoA nucleotidohydrolase | H2O + Dephospho-CoA <-> AMP + 2 H+ + Phosphopantetheine | cytosol | 3.6.1.9 | ebf:D782_0933 | -
Pantetheine-Phosphate Adenylyltransferase | ATP + Phosphopantetheine -> PPi + Dephospho-CoA | cytosol | 2.7.7.3 | ebf:D782_0092 | -
Dephospho-Coa Kinase | ATP + Dephospho-CoA -> ADP + CoA + H+ | cytosol | 2.7.1.24 | asu:Asuc_0609 or mety:MRY16398_47160 | -
CoA:apo-[acyl-carrier-protein] pantetheinephosphotransferase | apo-ACP + CoA <-> Adenosine 3-5-bisphosphate + ACP | cytosol | 2.7.8.-, 2.7.8.7 | cbra:A6J81_23530 or raa:Q7S_04310 | -
ATP:pantothenate 4'-phosphotransferase | N-Pantothenoylcysteine + ATP <-> ADP + H+ + (R)-4'-Phosphopantothenoyl-L-cysteine | cytosol | 2.7.1.33 | kin:AB182_23885 | -
N-[(R)-4'-Phosphopantothenoyl]-L-cysteine carboxy-lyase | (R)-4'-Phosphopantothenoyl-L-cysteine + H+ -> Phosphopantetheine + CO2 | cytosol | 4.1.1.36 | enr:H650_14530 | -
ATP:pantothenate 4-phosphotransferase | PAN [extracellular] + H2O [cytosol] + ATP [cytosol] -> ADP [cytosol] + Phosphate [cytosol] + H+ [cytosol] + PAN [cytosol] | several | - | - | -
ATP:pantothenate 4'-phosphotransferase | ATP + PAN <-> ADP + H+ + 4-phosphopantothenate | cytosol | 2.7.1.33 | kin:AB182_23885 | -
(R)-4'-Phosphopantothenate:L-Cysteine Ligase | 4-phosphopantothenate + CTP + L-Cysteine -> PPi + CMP + 2 H+ + (R)-4'-Phosphopantothenoyl-L-cysteine | cytosol | 6.3.2.5 | enr:H650_14530 | -